Cardiolipin Biosynthesis CL(13:0/15:0/18:2(9Z,11Z)/22:0) (SMP0225957)

Organism: Homo sapiens
Category: Metabolite Pathway / Metabolic

Description:
Cardiolipin (CL) is an important component of the inner mitochondrial membrane where it constitutes about 20% of the total lipid composition. It is essential for the optimal function of numerous enzymes that are involved in mitochondrial energy metabolism (Wikipedia). Cardiolipin biosynthesis occurs mainly in the mitochondria, but there also exists an alternative synthesis route for CDP-diacylglycerol that takes place in the endoplasmic reticulum. This second route may supplement this pathway. All membrane-localized enzymes are coloured dark green in the image. First, dihydroxyacetone phosphate (or glycerone phosphate) from glycolysis is used by the cytosolic enzyme glycerol-3-phosphate dehydrogenase [NAD(+)] to synthesize sn-glycerol 3-phosphate. Second, the mitochondrial outer membrane enzyme glycerol-3-phosphate acyltransferase esterifies an acyl-group to the sn-1 position of sn-glycerol 3-phosphate to form 1-acyl-sn-glycerol 3-phosphate (lysophosphatidic acid or LPA). Third, the enzyme 1-acyl-sn-glycerol-3-phosphate acyltransferase converts LPA into phosphatidic acid (PA or 1,2-diacyl-sn-glycerol 3-phosphate) by esterifying an acyl-group to the sn-2 position of the glycerol backbone. PA is then transferred to the inner mitochondrial membrane to continue cardiolipin synthesis. Fourth, magnesium-dependent phosphatidate cytidylyltransferase catalyzes the conversion of PA into CDP-diacylglycerol. Fifth, CDP-diacylglycerol--glycerol-3-phosphate 3-phosphatidyltransferase synthesizes phosphatidylglycerophosphate (PGP). Sixth, phosphatidylglycerophosphatase and protein-tyrosine phosphatase dephosphorylates PGP to form phosphatidylglycerol (PG). Last, cardiolipin synthase catalyzes the synthesis of cardiolipin by transferring a phosphatidyl group from a second CDP-diacylglycerol to PG. It requires a divalent metal cation cofactor.

References:
PMID 16678169, PMID 21173190, PMID 22409430, PMID 18238778, PMID 16460752, PMID 24549054, PMID 7772607, PMID 14702039, PMID 17974005